Pentose phosphate pathway in Enterococcus faecium EnGen0318
Subsystem of AGORA2 Enterococcus faecium EnGen0318, a genome-scale metabolic model of Enterococcus faecium EnGen0318, version 2.01. It holds 28 reactions and 48 genes.

1. 5-dehydro-D-gluconate reductase (5DGLCNR), EC 1.1.1.69
   5-Dehydro-D-gluconate + H+ + NADPH ⇌ D-gluconate + NADP+  (cytosol)
   Genes: E6A31_RS01095 [WP_033582433.1]

2. Gluconate dehydratase (GLCND), EC 4.2.1.39
   D-gluconate → 2-Dehydro-3-deoxy-D-gluconate + H2O  (cytosol)
   Genes: UKI_RS13720

3. gluconokinase (GNK), EC 2.7.1.12
   ATP + D-gluconate → 6-Phospho-D-gluconate + ADP + H+  (cytosol)
   Genes: (UKI_RS12360 or E6A31_RS13290 [WP_002288118.1]) or (E6A31_RS13290 [WP_002288118.1] or UKI_RS12360)

4. Phosphogluconate Dehydrogenase (GND), EC 1.1.1.351, 1.1.1.44
   6-Phospho-D-gluconate + NADP+ → CO2 + NADPH + D-ribulose 5-phosphate(2-)  (cytosol)
   Genes: 1158648.3.1004_18.peg or 1158648.3.1892_18.peg

5. Ribulose 5-Phosphate 3-Epimerase (RPE), EC 5.1.3.1
   D-ribulose 5-phosphate(2-) ⇌ D-xylulose 5-phosphate(2-)  (cytosol)
   Genes: (UKI_RS13245 or WP_002300841.1 or WP_002287380.1 or UKI_RS06770) or (UKI_RS11630 or rfbC [WP_002286442.1])

6. D-xylulose-5-phosphate:thiamin diphosphate glycolaldehydetransferase (TDPGAT)
   H+ + Thiamine diphosphate + D-xylulose 5-phosphate(2-) ⇌ alpha,beta-Dihydroxyethyl-ThDP + Glyceraldehyde 3-phosphate  (cytosol)
   Genes: E6A31_RS06855 [WP_002287770.1]

7. 2-Deoxy-D-ribose-5-phosphate acetaldehyde-lyase (DRPAr), EC 4.1.2.4
   2-deoxy-D-ribose 5-phosphate(2-) ⇌ Acetaldehyde + Glyceraldehyde 3-phosphate  (cytosol)
   Genes: UKI_RS04205

8. 2-dehydro-3-deoxy-D-gluconate-6-phosphate (EDA_R), EC 4.1.2.14
   2-Dehydro-3-deoxy-D-gluconate 6-phosphate ⇌ Glyceraldehyde 3-phosphate + Pyruvate  (cytosol)
   Genes: 1158648.3.1342_1.peg

9. Transaldolase (TALA), EC 2.2.1.2
   Glyceraldehyde 3-phosphate + Sedoheptulose 7-phosphate ⇌ D-Erythrose 4-phosphate + D-Fructose 6-phosphate  (cytosol)
   Genes: 1158648.3.1879_41.peg

10. Sedoheptulose 1,7-bisphosphate D-glyceraldehyde-3-phosphate-lyase (FBA3), EC 4.1.2.13
   Sedoheptulose 1,7-bisphosphate ⇌ Dihydroxyacetone phosphate + D-Erythrose 4-phosphate  (cytosol)
   Genes: UKI_RS14085 or UKI_RS10810

11. Transketolase (TKT2), EC 2.2.1.1
   D-Erythrose 4-phosphate + D-xylulose 5-phosphate(2-) ⇌ D-Fructose 6-phosphate + Glyceraldehyde 3-phosphate  (cytosol)
   Genes: 1158648.3.2099_42.peg

12. Transketolase (TKT1), EC 2.2.1.1
   alpha-D-Ribose 5-phosphate + D-xylulose 5-phosphate(2-) ⇌ Glyceraldehyde 3-phosphate + Sedoheptulose 7-phosphate  (cytosol)
   Genes: 1158648.3.2099_42.peg

13. ATPSedoheptulose 7-phosphate 1-phosphotransferase (PFK_3), EC 2.7.1.11
   ATP + Sedoheptulose 7-phosphate → ADP + H+ + Sedoheptulose 1,7-bisphosphate  (cytosol)
   Genes: (UKI_RS12065 or pfkA [WP_002304759.1]) or (UKI_RS13460 or UKI_RS14560 or UKI_RS10380 or E6A31_RS02690 [WP_002293834.1])

14. Ribose-5-Phosphate Isomerase (RPI), EC 5.3.1.6
   alpha-D-Ribose 5-phosphate ⇌ D-ribulose 5-phosphate(2-)  (cytosol)
   Genes: 1158648.3.70_39.peg

15. Deoxyribokinase (DRBK), EC 2.7.1.15
   ATP + 2-deoxy-D-ribose → 2-deoxy-D-ribose 5-phosphate(2-) + ADP + H+  (cytosol)
   Genes: rbsK [WP_002286294.1] or UKI_RS14500

16. 2-Deoxy-D-Ribose 1-Phosphate 1, 5-Phosphomutase Ec:5.4.2.7 (r0570)
   2-Deoxy-D-ribose 1-phosphate ⇌ 2-deoxy-D-ribose 5-phosphate(2-)  (cytosol)
   Genes: deoB [WP_002289199.1] or UKI_RS04235

17. beta-D-Glucose-6-phosphateNADP+ 1-oxoreductase (G6PBDH), EC 1.1.1.49
   beta-D-glucose 6-phosphate + NADP+ ⇌ 6-phospho-D-glucono-1,5-lactone + H+ + NADPH  (cytosol)
   Genes: 1158648.3.825_46.peg

18. 6-Phosphogluconolactonase (PGL), EC 3.1.1.31
   6-phospho-D-glucono-1,5-lactone + H2O → 6-Phospho-D-gluconate + H+  (cytosol)
   Genes: 1158648.3.376_32.peg

19. glucose 6-phosphate dehydrogenase (G6PDH2)
   D-Glucose 6-phosphate + NADP+ → 6-phospho-D-glucono-1,5-lactone + H+ + NADPH  (cytosol)
   Genes: 1158648.3.825_46.peg

20. beta-D-Glucose:NAD+ 1-oxoreductase (GNOX), EC 1.1.1.47
   beta D-glucose + NAD+ ⇌ Gluconolactone + H+ + NADH  (cytosol)
   Genes: 1158648.3.1746_16.peg or 1158648.3.1921_16.peg

21. beta-D-Glucose:NADP+ 1-oxoreductase (GNOXy), EC 1.1.1.47
   beta D-glucose + NADP+ ⇌ Gluconolactone + H+ + NADPH  (cytosol)
   Genes: 1158648.3.1746_16.peg or 1158648.3.1921_16.peg

22. ATP:Sedoheptulose 1-Phosphotransferase (HMR_9800), EC 2.7.1.3
   Sedoheptulose + ATP ⇌ Sedoheptulose 1-phosphate + ADP + H+  (cytosol)
   Genes: UKI_RS04185

23. Phosphopentomutase (PPM), EC 5.4.2.-, 5.4.2.2, 5.4.2.7
   alpha-D-Ribose 1-phosphate ⇌ alpha-D-Ribose 5-phosphate  (cytosol)
   Genes: (deoB [WP_002289199.1] or UKI_RS04235) or (pgmB [WP_002288121.1] or UKI_RS10430 or UKI_RS14330 or UKI_RS06505 or UKI_RS12345 or pgmB [WP_002286375.1] or UKI_RS04150)

24. Phosphoribosylpyrophosphate Synthetase (PRPPS), EC 2.7.6.1
   ATP + alpha-D-Ribose 5-phosphate ⇌ AMP + H+ + 5-Phospho-alpha-D-ribose 1-diphosphate  (cytosol)
   Genes: UKI_RS10045 or UKI_RS13165 or E6A31_RS02350 [WP_002286741.1] or E6A31_RS12625 [WP_002287347.1]

25. Ribokinase (RBK), EC 2.7.1.15
   ATP + D-ribose → ADP + H+ + alpha-D-Ribose 5-phosphate  (cytosol)
   Genes: rbsK [WP_002286294.1] or UKI_RS14500

26. D-Ribulokinase (RBK_D), EC 2.7.1.47
   ATP + D-ribulose → ADP + H+ + D-ribulose 5-phosphate(2-)  (cytosol)
   Genes: UKI_RS08945

27. L-ribulokinase (L-ribulose) (RBK_L1), EC 2.7.1.16
   ATP + L-Ribulose → ADP + H+ + L-Ribulose 5-phosphate  (cytosol)
   Genes: UKI_RS08945

28. Xylulokinase (XYLK), EC 2.7.1.17
   ATP + D-xylulose → ADP + H+ + D-xylulose 5-phosphate(2-)  (cytosol)
   Genes: WP_002287481.1 or UKI_RS12905

Genes: E6A31_RS01095, rbsK, UKI_RS14500, UKI_RS04205, 1158648.3.1342_1.peg, UKI_RS14085, UKI_RS10810, 1158648.3.825_46.peg, UKI_RS13720, 1158648.3.1004_18.peg, 1158648.3.1892_18.peg, UKI_RS12360, E6A31_RS13290, 1158648.3.1746_16.peg, 1158648.3.1921_16.peg, UKI_RS04185, UKI_RS12065, pfkA, UKI_RS13460, UKI_RS14560, UKI_RS10380, E6A31_RS02690, 1158648.3.376_32.peg, deoB, UKI_RS04235, pgmB, UKI_RS10430, UKI_RS14330, UKI_RS06505, UKI_RS12345, UKI_RS04150, UKI_RS10045, UKI_RS13165, E6A31_RS02350, E6A31_RS12625, UKI_RS08945, UKI_RS13245, WP_002300841.1, WP_002287380.1, UKI_RS06770, UKI_RS11630, rfbC, 1158648.3.70_39.peg, 1158648.3.1879_41.peg, E6A31_RS06855, 1158648.3.2099_42.peg, WP_002287481.1, UKI_RS12905